1 2 Propanediol Catabolism in Salmonella enterica
Subsystem of all_models_refined (auz107/DS_Lab), a genome-scale metabolic model of Salmonella enterica. It holds 4 reactions and 7 genes.

1. R Propane 1 2 diol dehydratase
   R-Propane-1-2-diol → H2O + Propanal  (cytosol)
   Genes: STM2040 and STM2041 and STM2042 and STM2043 and STM2044

2. alcohol dehydrogenase Propanal
   H + Nicotinamide-adenine-dinucleotide--reduced + Propanal ⇌ Nicotinamide-adenine-dinucleotide + 1-Propanol  (cytosol)
   Genes: STM2052

3. CoA dependent Propanal dehydrogenase
   Nicotinamide-adenine-dinucleotide + Coenzyme-A + Propanal ⇌ H + Nicotinamide-adenine-dinucleotide--reduced + Propanoyl-CoA  (cytosol)
   Genes: STM2051

4. S Propane 1 2 diol dehydratase
   S-Propane-1-2-diol → H2O + Propanal  (cytosol)
   Genes: STM2040 and STM2041 and STM2042 and STM2043 and STM2044

Genes: STM2040, STM2041, STM2042, STM2043, STM2044, STM2052, STM2051